Glycolysis / Gluconeogenesis in Dialister sp. CAG:486 (metagenomic species pangenome msp_0426)
Subsystem of Gut microbiome atlas model msp_0426, a genome-scale metabolic model of Dialister sp. CAG:486 (metagenomic species pangenome msp_0426). It holds 16 reactions.
The model file names no subsystems; reactions are grouped by the subsystem or pathway that their identifiers have in BiGG, VMH, KEGG or MetaCyc, so a group may be only a fragment of its pathway.

reaction | equation | compartment | EC | gene rule | PMID
rxn00011: pyruvate:thiamin diphosphate acetaldehydetransferase | Pyruvate + TPP + H+ => CO2 + 2-Hydroxyethyl-ThPP | cytosol | 1.2.4.1, 2.2.1.6, 4.1.1.1 | - | -
rxn00459: 2-Phospho-D-glycerate hydro-lyase | 2-Phospho-D-glycerate <=> H2O + Phosphoenolpyruvate | cytosol | 4.2.1.11 | - | -
rxn00499: (S)-Lactate:NAD+ oxidoreductase | NADH + Pyruvate + H+ => NAD + L-Lactate | cytosol | 1.1.1.27 | - | -
rxn00543: Ethanol:NAD+ oxidoreductase | NAD + Ethanol <=> NADH + H+ + Acetaldehyde | cytosol | 1.1.1.1, 1.1.1.71 | - | -
rxn00506: Acetaldehyde:NAD+ oxidoreductase | H2O + NAD + Acetaldehyde => NADH + Acetate + 2 H+ | cytosol | 1.2.1.3, 1.2.1.5 | - | -
rxn00704: alpha-D-Glucose 1-phosphate 1,6-phosphomutase | Glucose-1-phosphate <=> D-glucose-6-phosphate | cytosol | 5.4.2.2, 5.4.2.5 | - | -
rxn01977: alpha-D-Glucose 6-phosphate ketol-isomerase | D-glucose-6-phosphate <=> beta-D-Glucose 6-phosphate | cytosol | 5.1.3.15, 5.3.1.9 | - | -
rxn02380: beta-D-Glucose 6-phosphate ketol-isomerase | beta-D-Glucose 6-phosphate <=> D-fructose-6-phosphate | cytosol | 5.3.1.9 | - | -
rxn00747: D-Glyceraldehyde-3-phosphate ketol-isomerase | Glyceraldehyde3-phosphate <=> Glycerone-phosphate | cytosol | 5.3.1.1 | - | -
rxn00781: D-Glyceraldehyde-3-phosphate:NAD+ oxidoreductase(phosphorylating) | NAD + Phosphate + Glyceraldehyde3-phosphate <=> NADH + 1,3-Bisphospho-D-glycerate | cytosol | 1.2.1.12, 1.2.1.13, 1.2.1.59 | - | -
rxn01100: ATP:3-phospho-D-glycerate 1-phosphotransferase | ADP + 1,3-Bisphospho-D-glycerate => ATP + H+ + 3-Phosphoglycerate | cytosol | 2.7.2.3 | - | -
rxn01106: 2-Phospho-D-glycerate 2,3-phosphomutase | 2-Phospho-D-glycerate <=> 3-Phosphoglycerate | cytosol | 5.4.2.1, 5.4.2.4 | - | -
rxn01171: alpha-D-Glucose 1-epimerase | D-Glucose <=> beta-D-Glucose | cytosol | 5.1.3.3 | - | -
rxn03481: Arbutin 6-phosphate glucohydrolase | H2O + Arbutin-6P => Quinol + beta-D-Glucose 6-phosphate | cytosol | 3.2.1.86 | - | -
rxn03482: Salicin 6-phosphate glucohydrolase | H2O + Salicin-6P => beta-D-Glucose 6-phosphate + Saligenin | cytosol | 3.2.1.86 | - | -
rxn13974: pyruvate:ferredoxin 2-oxidoreductase (CoA-acetylating) | CoA + Pyruvate + 2 Oxidizedferredoxin => CO2 + Acetyl-CoA + 2 H+ + 2 Reducedferredoxin | cytosol | 1.2.7.1 | - | -